Cardiolipin Biosynthesis CL(i-12:0/i-18:0/a-15:0/i-12:0)[rac] (SMP0523054)

Organism: Mus musculus
Category: Metabolite Pathway / Metabolic

Description
Cardiolipin (CL) is an important component of the inner mitochondrial membrane where it constitutes about 20% of the total lipid composition. It is essential for the optimal function of numerous enzymes that are involved in mitochondrial energy metabolism (Wikipedia). Cardiolipin biosynthesis occurs mainly in the mitochondria, but there also exists an alternative synthesis route for CDP-diacylglycerol that takes place in the endoplasmic reticulum. This second route may supplement this pathway. All membrane-localized enzymes are coloured dark green in the image. First, dihydroxyacetone phosphate (or glycerone phosphate) from glycolysis is used by the cytosolic enzyme glycerol-3-phosphate dehydrogenase [NAD(+)] to synthesize sn-glycerol 3-phosphate. Second, the mitochondrial outer membrane enzyme glycerol-3-phosphate acyltransferase esterifies an acyl-group to the sn-1 position of sn-glycerol 3-phosphate to form 1-acyl-sn-glycerol 3-phosphate (lysophosphatidic acid or LPA). Third, the enzyme 1-acyl-sn-glycerol-3-phosphate acyltransferase converts LPA into phosphatidic acid (PA or 1,2-diacyl-sn-glycerol 3-phosphate) by esterifying an acyl-group to the sn-2 position of the glycerol backbone. PA is then transferred to the inner mitochondrial membrane to continue cardiolipin synthesis. Fourth, magnesium-dependent phosphatidate cytidylyltransferase catalyzes the conversion of PA into CDP-diacylglycerol. Fifth, CDP-diacylglycerol--glycerol-3-phosphate 3-phosphatidyltransferase synthesizes phosphatidylglycerophosphate (PGP). Sixth, phosphatidylglycerophosphatase and protein-tyrosine phosphatase dephosphorylates PGP to form phosphatidylglycerol (PG). Last, cardiolipin synthase catalyzes the synthesis of cardiolipin by transferring a phosphatidyl group from a second CDP-diacylglycerol to PG. It requires a divalent metal cation cofactor.

References
PMID 3027100, PMID 3755721, PMID 3015943, PMID 1721057, PMID 16682971, PMID 16141072